Transport reactions in Homo sapiens (part 11 of 21)
Subsystem of blankName (saracardoso/Metabolic_Models), a genome-scale metabolic model of Homo sapiens. It holds 4034 reactions and 586 genes.

1737. MAR07798
   CO [cytosol] <-> CO [extracellular]

1738. MAR07896
   ethanolamine [cytosol] <-> ethanolamine [extracellular]

1739. MAR07898
   ITP [cytosol] <-> ITP [extracellular]

1740. MAR07900
   dITP [cytosol] <-> dITP [extracellular]

1741. MAR07903
   malonate [cytosol] -> malonate [extracellular] Closed in the default model.

1742. MAR07904
   Na+ [extracellular] + selenate [extracellular] -> Na+ [cytosol] + selenate [cytosol]
   Genes: SLC13A1

1743. MAR07905
   ADP-ribose [cytosol] <-> ADP-ribose [extracellular]
   Genes: CD38

1744. MAR07906
   dihydroneopterin [cytosol] <-> dihydroneopterin [extracellular]

1745. MAR07961
   6beta-hydroxytestosterone [cytosol] -> 6beta-hydroxytestosterone [extracellular] Closed in the default model.

1746. MAR07964
   ATP [cytosol] + estrone-glucuronide [cytosol] + H2O [cytosol] -> ADP [cytosol] + estrone-glucuronide [extracellular] + H+ [cytosol] + Pi [cytosol]
   Genes: ABCC3 Closed in the default model.

1747. MAR07967
   androsterone-glucuronide [cytosol] + ATP [cytosol] + H2O [cytosol] -> ADP [cytosol] + androsterone-glucuronide [extracellular] + H+ [cytosol] + Pi [cytosol]
   Genes: ABCC1

1748. MAR07975
   5alpha-dihydrotestosterone-sulfate [cytosol] -> 5alpha-dihydrotestosterone-sulfate [extracellular] Closed in the default model.

1749. MAR07979
   testosterone sulfate [cytosol] -> testosterone sulfate [extracellular] Closed in the default model.

1750. MAR07982
   ATP [cytosol] + etiocholan-3alpha-ol-17-one 3-glucuronide [cytosol] + H2O [cytosol] -> ADP [cytosol] + etiocholan-3alpha-ol-17-one 3-glucuronide [extracellular] + H+ [cytosol] + Pi [cytosol]
   Genes: ABCC1

1751. MAR07986
   16-glucuronide-estriol [cytosol] + ATP [cytosol] + H2O [cytosol] -> 16-glucuronide-estriol [extracellular] + ADP [cytosol] + H+ [cytosol] + Pi [cytosol]
   Genes: ABCC1

1752. MAR07990
   5alpha-dihydrotestosterone-glucuronide [cytosol] + ATP [cytosol] + H2O [cytosol] -> 5alpha-dihydrotestosterone-glucuronide [extracellular] + ADP [cytosol] + H+ [cytosol] + Pi [cytosol]
   Genes: ABCC1

1753. MAR07994
   vitamin D2 [cytosol] <-> vitamin D2 [extracellular]

1754. MAR07997
   25-hydroxyvitamin D2 [cytosol] <-> 25-hydroxyvitamin D2 [extracellular]

1755. MAR08010
   calcidiol [cytosol] <-> calcidiol [extracellular]

1756. MAR08023
   [protein]-L-lysine [cytosol] -> [protein]-L-lysine [extracellular] Closed in the default model.

1757. Peptide (Lysine) Nuclear Transport via Diffusion, EC 3.1.4.17
   [protein]-L-lysine [extracellular] -> [protein]-L-lysine [nucleus] Closed in the default model.

1758. MAR08024
   [protein]-L-lysine [cytosol] <-> [protein]-L-lysine [nucleus]

1759. MAR08031
   debrisoquin [cytosol] <-> debrisoquin [extracellular]
   Genes: SLC22A2

1760. MAR08033
   4-hydroxy-debrisoquine [cytosol] <-> 4-hydroxy-debrisoquine [extracellular]

1761. MAR08035
   4-nitrocatechol [cytosol] -> 4-nitrocatechol [extracellular] Closed in the default model.

1762. MAR08039
   coumarin [cytosol] -> coumarin [extracellular] Closed in the default model.

1763. MAR08041
   umbelliferone [cytosol] -> umbelliferone [extracellular] Closed in the default model.

1764. MAR08042
   antipyrine [cytosol] <-> antipyrine [extracellular]

1765. MAR08044
   edaravone [cytosol] <-> edaravone [extracellular]

1766. MAR08045
   omeprazole [cytosol] <-> omeprazole [extracellular]

1767. MAR08047
   5-hydroxy-omeprazole [cytosol] <-> 5-hydroxy-omeprazole [extracellular]

1768. MAR08048
   paclitaxel [cytosol] -> paclitaxel [extracellular] Closed in the default model.

1769. MAR08050
   6-hydroxypaclitaxel [cytosol] -> 6-hydroxypaclitaxel [extracellular] Closed in the default model.

1770. MAR08051
   tolbutamide [cytosol] -> tolbutamide [extracellular] Closed in the default model.

1771. MAR08053
   4-hydroxy-tolbutamide [cytosol] -> 4-hydroxy-tolbutamide [extracellular] Closed in the default model.

1772. MAR08054
   nifedipine [cytosol] -> nifedipine [extracellular] Closed in the default model.

1773. MAR08056
   hydroxy-nifedipine [cytosol] -> hydroxy-nifedipine [extracellular] Closed in the default model.

1774. MAR08057
   ebastine [cytosol] <-> ebastine [extracellular]

1775. MAR08061
   hydroxylated-ebastine [cytosol] <-> hydroxylated-ebastine [extracellular]

1776. MAR08073
   deoxyribose [cytosol] -> deoxyribose [extracellular] Closed in the default model.

1777. MAR08079
   2-methylcitrate [cytosol] <-> 2-methylcitrate [extracellular]

1778. MAR08080
   3,4-dihydroxyphenylethyleneglycol [cytosol] <-> 3,4-dihydroxyphenylethyleneglycol [extracellular]

1779. MAR08095
   norepinephrine sulfate [cytosol] -> norepinephrine sulfate [extracellular]

1780. MAR08101
   4-nitrophenyl-sulfate [cytosol] -> 4-nitrophenyl-sulfate [extracellular] Closed in the default model.

1781. MAR08103
   4-pyridoxate [cytosol] + ATP [cytosol] + H2O [cytosol] -> 4-pyridoxate [extracellular] + ADP [cytosol] + H+ [cytosol] + Pi [cytosol]

1782. MAR08104
   5-alpha-dihydrotestosterone [cytosol] <-> 5-alpha-dihydrotestosterone [extracellular]

1783. MAR08154
   gal-glcnac-gal-globoside [cytosol] -> gal-glcnac-gal-globoside [extracellular] Closed in the default model.

1784. MAR08158
   sialyl(1,3)-sialyl(2,6)-galactosylgloboside [cytosol] <-> sialyl(1,3)-sialyl(2,6)-galactosylgloboside [extracellular]

1785. MAR08161
   sialyl(2,3)-sialyl(2,6)-galactosylgloboside [cytosol] <-> sialyl(2,3)-sialyl(2,6)-galactosylgloboside [extracellular]

1786. MAR08164
   disialylgalactosylgloboside [cytosol] <-> disialylgalactosylgloboside [extracellular]

1787. MAR08214
   digalactosylceramidesulfate [cytosol] -> digalactosylceramidesulfate [extracellular] Closed in the default model.

1788. MAR08223
   fucosyl-galactosylgloboside [cytosol] -> fucosyl-galactosylgloboside [extracellular] Closed in the default model.

1789. MAR08225
   acetyl-CoA [cytosol] <-> acetyl-CoA [Golgi apparatus]
   Genes: SLC33A1

1790. MAR08229
   9-O-acetylated-GD3 [cytosol] <-> 9-O-acetylated-GD3 [extracellular]

1791. MAR08231
   9-O-acetylated-GT3 [cytosol] <-> 9-O-acetylated-GT3 [extracellular]

1792. MAR08240
   sphinganine-1-phosphate [cytosol] <-> sphinganine-1-phosphate [extracellular]

1793. MAR08247
   sphingosylphosphorylcholine [cytosol] -> sphingosylphosphorylcholine [extracellular] Closed in the default model.

1794. MAR08253
   galgalgalthcrm heparan sulfate [cytosol] -> galgalgalthcrm heparan sulfate [extracellular] Closed in the default model.

1795. MAR08266
   fucacgalfucgalacglcgalgluside heparan sulfate [cytosol] -> fucacgalfucgalacglcgalgluside heparan sulfate [extracellular] Closed in the default model.

1796. MAR08270
   fucgalfucgalacglcgalgluside heparan sulfate [cytosol] -> fucgalfucgalacglcgalgluside heparan sulfate [extracellular] Closed in the default model.

1797. MAR08273
   glycolipid [cytosol] -> glycolipid [extracellular] Closed in the default model.

1798. MAR08283
   galfuc12gal14acglcgalgluside heparan sulfate [cytosol] -> galfuc12gal14acglcgalgluside heparan sulfate [extracellular] Closed in the default model.

1799. MAR08290
   type III A glycolipid [cytosol] -> type III A glycolipid [extracellular] Closed in the default model.

1800. MAR08297
   type IIIAb [cytosol] -> type IIIAb [extracellular] Closed in the default model.

1801. MAR08300
   galfucgalacglcgal14acglcgalgluside heparan sulfate [cytosol] -> galfucgalacglcgal14acglcgalgluside heparan sulfate [extracellular] Closed in the default model.

1802. MAR08304
   galgalfucfucgalacglcgalacglcgal14acglcgalgluside heparan sulfate [cytosol] -> galgalfucfucgalacglcgalacglcgal14acglcgalgluside heparan sulfate [extracellular] Closed in the default model.

1803. MAR08311
   fucfucfucgalacglc13galacglcgal14acglcgalgluside heparan sulfate [cytosol] <-> fucfucfucgalacglc13galacglcgal14acglcgalgluside heparan sulfate [extracellular]

1804. MAR08313
   fucfuc132galacglcgal14acglcgalgluside heparan sulfate [cytosol] -> fucfuc132galacglcgal14acglcgalgluside heparan sulfate [extracellular] Closed in the default model.

1805. MAR08315
   fucfucfucgalacglcgal14acglcgalgluside heparan sulfate [cytosol] -> fucfucfucgalacglcgal14acglcgalgluside heparan sulfate [extracellular] Closed in the default model.

1806. MAR08321
   IV3Neu5Ac,III4Fuc-Lc4Cer [cytosol] <-> IV3Neu5Ac,III4Fuc-Lc4Cer [extracellular]

1807. MAR08324
   lacto-N-fucopentaosyl-III-ceramide [cytosol] -> lacto-N-fucopentaosyl-III-ceramide [extracellular] Closed in the default model.

1808. MAR08329
   3,8-LD1 [cytosol] <-> 3,8-LD1 [extracellular]

1809. MAR08336
   III3Fuc-nLc6Cer [cytosol] -> III3Fuc-nLc6Cer [extracellular] Closed in the default model.

1810. MAR08339
   VI3NeuAc-nLc6Cer [cytosol] -> VI3NeuAc-nLc6Cer [extracellular] Closed in the default model.

1811. MAR08340
   L-arabinose [cytosol] <-> L-arabinose [extracellular]

1812. MAR08343
   L-arabitol [cytosol] -> L-arabitol [extracellular]

1813. MAR08374
   chitin-component [cytosol] -> chitin-component [extracellular] Closed in the default model.

1814. MAR08408
   H2O2 [cytosol] <-> H2O2 [extracellular]

1815. MAR08420
   2,6-dimethylheptanoyl-carnitine [cytosol] -> 2,6-dimethylheptanoyl-carnitine [extracellular] Closed in the default model.

1816. MAR08520
   1-alkyl-2-lysoglycerol-3-phosphocholine [cytosol] <-> 1-alkyl-2-lysoglycerol-3-phosphocholine [extracellular]

1817. MAR08536
   tyramine-O-sulfate [cytosol] -> tyramine-O-sulfate [extracellular] Closed in the default model.

1818. MAR08567
   maltodecaose [cytosol] -> maltodecaose [extracellular] Closed in the default model.

1819. MAR08586
   maltose [cytosol] <-> maltose [extracellular]
   Genes: SLC2A3

1820. MAR08593
   androsterone [cytosol] <-> androsterone [extracellular]

1821. MAR08595
   limonene [cytosol] <-> limonene [extracellular]

1822. MAR08597
   (-)-trans-carveol [cytosol] <-> (-)-trans-carveol [extracellular]

1823. MAR08599
   perillyl alcohol [cytosol] -> perillyl alcohol [extracellular] Closed in the default model.

1824. MAR08600
   (+)-alpha-pinene [cytosol] -> (+)-alpha-pinene [extracellular] Closed in the default model.

1825. MAR08602
   alpha-pinene-oxide [cytosol] -> alpha-pinene-oxide [extracellular] Closed in the default model.

1826. MAR08612
   aquacob(III)alamin [extracellular] -> aquacob(III)alamin [cytosol]

1827. MAR08636
   cytosine [cytosol] <-> cytosine [extracellular]
   Genes: SLC29A2

1828. MAR08678
   cortisol [cytosol] <-> cortisol [extracellular]

1829. MAR08679
   corticosterone [cytosol] <-> corticosterone [extracellular]

1830. MAR08686
   3-mercaptolactate-cysteine-disulfide [cytosol] -> 3-mercaptolactate-cysteine-disulfide [extracellular] Closed in the default model.

1831. MAR08696
   beta-carotene [cytosol] <-> beta-carotene [extracellular]

1832. MAR08723
   dopamine-3-O-sulfate [cytosol] -> dopamine-3-O-sulfate [extracellular]

1833. MAR08732
   3 Na+ [extracellular] + selenate [extracellular] -> 3 Na+ [cytosol] + selenate [cytosol]
   Genes: SLC13A1 Closed in the default model.

1834. MAR08760
   D-tagatose [extracellular] -> D-tagatose [cytosol]

1835. MAR08797
   phenylacetylglutamine [cytosol] <-> phenylacetylglutamine [extracellular]

1836. MAR08846
   dehydroascorbic acid [cytosol] <-> dehydroascorbic acid [extracellular]
   Genes: SLC2A3 or SLC2A1 or SLC2A4

1837. MAR08849
   3,5,3-triiodothyronine-4-sulfate [cytosol] -> 3,5,3-triiodothyronine-4-sulfate [extracellular] Closed in the default model.

1838. MAR08850
   ATP [cytosol] + H2O [cytosol] + testosterone glucuronide [cytosol] -> ADP [cytosol] + H+ [cytosol] + Pi [cytosol] + testosterone glucuronide [extracellular]
   Genes: ABCC1

1839. MAR08852
   testosterone [cytosol] <-> testosterone [extracellular]

1840. MAR08853
   3 Na+ [extracellular] + thiosulfate [extracellular] -> 3 Na+ [cytosol] + thiosulfate [cytosol]
   Genes: SLC13A1 Closed in the default model.

1841. MAR08854
   thromboxane A2 [cytosol] <-> thromboxane A2 [extracellular]

1842. MAR08861
   H2O [cytosol] + urea [cytosol] -> H2O [extracellular] + urea [extracellular]
   Genes: SLC14A2 or SLC14A1 Closed in the default model.

1843. MAR08863
   12-hydroxydodecanoic acid [cytosol] <-> 12-hydroxydodecanoic acid [extracellular]

1844. MAR08864
   14-hydroxytetradecanoic acid [cytosol] -> 14-hydroxytetradecanoic acid [extracellular] Closed in the default model.

1845. MAR08865
   16-hydroxyhexadecanoic acid [cytosol] -> 16-hydroxyhexadecanoic acid [extracellular] Closed in the default model.

1846. MAR08866
   19-hydroxytestosterone [cytosol] -> 19-hydroxytestosterone [extracellular] Closed in the default model.

1847. MAR08869
   aflatoxin B1-exo-8,9-epoxide [cytosol] <-> aflatoxin B1-exo-8,9-epoxide [extracellular]

1848. MAR08870
   estradiol-17beta [cytosol] <-> estradiol-17beta [extracellular]

1849. MAR08873
   IV3NeuAc,III3Fuc-nLc4Cer [cytosol] -> IV3NeuAc,III3Fuc-nLc4Cer [extracellular] Closed in the default model.

1850. MAR08878
   globoside [cytosol] <-> globoside [extracellular]

1851. MAR08881
   GD1beta [cytosol] <-> GD1beta [extracellular]

1852. MAR08883
   GD1c [cytosol] <-> GD1c [extracellular]

1853. MAR08889
   betaine [extracellular] + 2 Na+ [extracellular] -> betaine [cytosol] + 2 Na+ [cytosol]
   Genes: SLC6A12 Closed in the default model.

1854. MAR08892, EC 3.6.3.10
   ATP [cytosol] + H2O [cytosol] + K+ [extracellular] -> ADP [cytosol] + H+ [cytosol] + K+ [cytosol] + Pi [cytosol]
   Genes: (ATP4A and ATP4B) or (ATP12A and ATP4B) Closed in the default model.

1855. MAR08893
   glycerate [cytosol] -> glycerate [extracellular]

1856. MAR08896
   GP1calpha [cytosol] <-> GP1calpha [extracellular]

1857. MAR08898
   GP1c [cytosol] -> GP1c [extracellular] Closed in the default model.

1858. MAR08899
   GQ1balpha [cytosol] <-> GQ1balpha [extracellular]

1859. MAR08901
   GQ1b [cytosol] <-> GQ1b [extracellular]

1860. MAR08903
   GT1a [cytosol] <-> GT1a [extracellular]

1861. MAR08905
   4-hydroxy-17beta-estradiol [cytosol] -> 4-hydroxy-17beta-estradiol [extracellular] Closed in the default model.

1862. MAR08907
   4-hydroxyphenylacetate [cytosol] <-> 4-hydroxyphenylacetate [extracellular]

1863. MAR08913
   lactose [Golgi apparatus] -> lactose [cytosol] Closed in the default model.

1864. MAR08763
   lactose [cytosol] -> lactose [lysosome] Closed in the default model.

1865. MAR08925
   Na+ [extracellular] + NH3 [cytosol] -> Na+ [cytosol] + NH3 [extracellular]
   Genes: SLC9A3 or SLC9A1 or SLC9A2 Closed in the default model.

1866. MAR08927
   (1R,2S)-naphthalene 1,2-oxide [cytosol] <-> (1R,2S)-naphthalene 1,2-oxide [extracellular]

1867. MAR08931
   progesterone [cytosol] <-> progesterone [extracellular]

1868. MAR09173
   XTP [cytosol] <-> XTP [extracellular]

1869. MAR09175
   itaconate [cytosol] -> itaconate [extracellular] Closed in the default model.

1870. MAR09176
   estriol [cytosol] <-> estriol [extracellular]

1871. MAR09182
   D-arginine [cytosol] <-> D-arginine [extracellular]

1872. MAR09183
   ADP-glucose [cytosol] -> ADP-glucose [extracellular] Closed in the default model.

1873. MAR09184
   ADP-mannose [cytosol] -> ADP-mannose [extracellular] Closed in the default model.

1874. MAR09185
   D-ribulose [cytosol] -> D-ribulose [extracellular] Closed in the default model.

1875. MAR09187
   glucose-1,6-bisphosphate [cytosol] <-> glucose-1,6-bisphosphate [extracellular]

1876. MAR09188
   hyodeoxycholate [cytosol] -> hyodeoxycholate [extracellular] Closed in the default model.

1877. MAR09189
   glycodeoxycholate [cytosol] -> glycodeoxycholate [extracellular] Closed in the default model.

1878. MAR09192
   adrenaline [cytosol] -> adrenaline [extracellular]
   Genes: SLC22A2 or SLC29A4 or SLC22A1 Closed in the default model.

1879. MAR09193
   agmatine [cytosol] -> agmatine [extracellular]
   Genes: SLC22A2 Closed in the default model.

1880. MAR09608
   lipoic acid [extracellular] + 2 Na+ [extracellular] -> lipoic acid [cytosol] + 2 Na+ [cytosol]
   Genes: SLC5A6

1881. MAR09610
   Na+ [extracellular] + succinate [extracellular] -> Na+ [cytosol] + succinate [cytosol]
   Genes: SLC13A2 Closed in the default model.

1882. MAR09636
   L-iduronic acid [cytosol] -> L-iduronic acid [extracellular]

1883. MAR09638
   4-aminobutanal [cytosol] -> 4-aminobutanal [extracellular] Closed in the default model.

1884. MAR09639
   alloxan [cytosol] -> alloxan [extracellular] Closed in the default model.

1885. MAR09641
   sphingosine [cytosol] <-> sphingosine [extracellular]

1886. MAR09642
   ADP-ribose-2-phosphate [cytosol] -> ADP-ribose-2-phosphate [extracellular] Closed in the default model.

1887. MAR09643
   G00040 [cytosol] -> G00040 [extracellular] Closed in the default model.

1888. MAR09644
   G00079 [cytosol] -> G00079 [extracellular] Closed in the default model.

1889. MAR09645
   G00082 [cytosol] -> G00082 [extracellular] Closed in the default model.

1890. MAR09647
   V3(NeuAc)2-Gb5Cer [cytosol] <-> V3(NeuAc)2-Gb5Cer [extracellular]

1891. MAR09651
   G00086 [cytosol] -> G00086 [extracellular] Closed in the default model.

1892. MAR09652
   homovanillate [cytosol] -> homovanillate [extracellular] Closed in the default model.

1893. MAR09656
   4-hydroxyretinoic acid [cytosol] -> 4-hydroxyretinoic acid [extracellular] Closed in the default model.

1894. MAR09657
   3-deoxy-D-glycero-D-galacto-2-nonulosonic acid [cytosol] <-> 3-deoxy-D-glycero-D-galacto-2-nonulosonic acid [extracellular]

1895. MAR09659
   eumelanin [cytosol] -> eumelanin [extracellular] Closed in the default model.

1896. MAR09720
   dolichol [cytosol] -> dolichol [extracellular] Closed in the default model.

1897. MAR09728
   glycogen [cytosol] <-> glycogen [extracellular]

1898. MAR04312
   D-glucitol [cytosol] <-> D-glucitol [extracellular]
   Genes: ARCN1 or COPE or COPA or COPB1 or COPG2 or COPG1 or COPB2

1899. MAR08430
   creatine-phosphate [mitochondria] -> creatine-phosphate [cytosol] Closed in the default model.

1900. Transport of Creatine Phosphate, Extracellular (Assumed Diffusion)
   creatine-phosphate [cytosol] -> creatine-phosphate [extracellular] Closed in the default model.

1901. MAR08070
   (S)-3-sulfolactate [mitochondria] -> (S)-3-sulfolactate [cytosol]

1902. MAR08071
   (S)-3-sulfolactate [cytosol] -> (S)-3-sulfolactate [extracellular] Closed in the default model.

1903. MAR09015
   SAM [cytosol] -> SAM [mitochondria]
   Genes: SLC25A26
   Evidence: PMID 14674884

1904. MAR09019
   CDP [cytosol] -> CDP [mitochondria]

1905. MAR00166
   pentanoyl-CoA [cytosol] <-> pentanoyl-CoA [mitochondria]

1906. MAR00172
   heptanoyl-CoA [cytosol] -> heptanoyl-CoA [mitochondria] Closed in the default model.

1907. MAR00175
   octanoyl-CoA [cytosol] -> octanoyl-CoA [mitochondria] Closed in the default model.

1908. MAR00178
   nonanoyl-CoA [cytosol] -> nonanoyl-CoA [mitochondria] Closed in the default model.

1909. MAR00182
   decanoyl-CoA [cytosol] <-> decanoyl-CoA [mitochondria]

1910. MAR00185
   undecanoyl-CoA [cytosol] -> undecanoyl-CoA [mitochondria] Closed in the default model.

1911. MAR00578
   acyl-CoA pool [cytosol] -> acyl-CoA pool [mitochondria]
   Evidence: PMID 1550861

1912. MAR00587
   CL pool [cytosol] <-> CL pool [mitochondria]

1913. MAR00962
   5(S)-HPETE [cytosol] <-> 5(S)-HPETE [mitochondria]

1914. MAR01145
   5-oxo-6-trans-LTB4 [cytosol] <-> 5-oxo-6-trans-LTB4 [mitochondria]

1915. MAR01173
   3-oxo-10(R)-hydroxy-octadeca-(6E,8E,12Z)-trienoate [cytosol] <-> 3-oxo-10(R)-hydroxy-octadeca-(6E,8E,12Z)-trienoate [mitochondria]

1916. MAR01187
   5-oxo-(6E)-12-epi-LTB4 [cytosol] <-> 5-oxo-(6E)-12-epi-LTB4 [mitochondria]

1917. MAR01215
   3-oxo-10(S)-hydroxy-octadeca-(6E,8E,12Z)-trienoate [cytosol] <-> 3-oxo-10(S)-hydroxy-octadeca-(6E,8E,12Z)-trienoate [mitochondria]

1918. MAR01243
   20-COOH-10,11-dihydro-LTB4 [cytosol] <-> 20-COOH-10,11-dihydro-LTB4 [mitochondria]

1919. MAR01267
   10,11-dihydro-LTB4-CoA [cytosol] -> 10,11-dihydro-LTB4-CoA [mitochondria]

1920. MAR01284
   10,11-dihydro-12-epi-LTB4 [cytosol] <-> 10,11-dihydro-12-epi-LTB4 [mitochondria]

1921. MAR01572
   HMG-CoA [cytosol] <-> HMG-CoA [mitochondria]

1922. MAR01602
   5beta-cholestan-3alpha,7alpha,12alpha-triol [cytosol] -> 5beta-cholestan-3alpha,7alpha,12alpha-triol [mitochondria]
   Evidence: PMID 12543708 Closed in the default model.

1923. MAR01925
   cholesterol-STAR [cytosol] -> cholesterol-STAR [mitochondria] Closed in the default model.

1924. MAR01930
   isocaproic-aldehyde [mitochondria] -> isocaproic-aldehyde [cytosol]

1925. MAR08100
   isocaproic-aldehyde [cytosol] <-> isocaproic-aldehyde [extracellular]

1926. MAR01936
   pregnenolone [cytosol] <-> pregnenolone [mitochondria]

1927. MAR01994
   11-deoxycortisol [cytosol] -> 11-deoxycortisol [mitochondria]
   Evidence: PMID 15583024 Closed in the default model.

1928. MAR01997
   cortisol [cytosol] <-> cortisol [mitochondria]

1929. MAR02008
   11-deoxycorticosterone [cytosol] -> 11-deoxycorticosterone [mitochondria]
   Evidence: PMID 15583024

1930. MAR02012
   aldosterone [mitochondria] -> aldosterone [cytosol]

1931. MAR02013
   aldosterone [cytosol] <-> aldosterone [extracellular]

1932. MAR02065
   estrone-2,3-quinone [cytosol] -> estrone-2,3-quinone [mitochondria] Closed in the default model.

1933. MAR02080
   estrone-3,4-quinone [cytosol] -> estrone-3,4-quinone [mitochondria] Closed in the default model.

1934. MAR02094
   17beta-estradiol-3,4-quinone [cytosol] + H+ [inner mitochondria] -> 17beta-estradiol-3,4-quinone [mitochondria] + H+ [mitochondria] Closed in the default model.

1935. MAR02105
   17beta-estradiol-2,3-quinone [cytosol] -> 17beta-estradiol-2,3-quinone [mitochondria] Closed in the default model.

1936. MAR03762
   2-methyl-3-oxopropanoate [cytosol] -> 2-methyl-3-oxopropanoate [mitochondria] Closed in the default model.

1937. MAR03789
   methylmalonate [cytosol] <-> methylmalonate [mitochondria]

1938. MAR03818
   L-glutamate 5-semialdehyde [cytosol] -> L-glutamate 5-semialdehyde [mitochondria] Closed in the default model.

1939. MAR03946
   H2O2 [cytosol] -> H2O2 [mitochondria] Closed in the default model.

1940. MAR03954
   aminoacetone [mitochondria] -> aminoacetone [cytosol]

1941. Assumed Passive Diffusion into Extracellular Space
   aminoacetone [extracellular] <-> aminoacetone [cytosol]

1942. MAR04205
   thiamin-PP [cytosol] + H+ [inner mitochondria] -> H+ [mitochondria] + thiamin-PP [mitochondria] Closed in the default model.

1943. MAR04266
   nicotinamide D-ribonucleotide [cytosol] -> nicotinamide D-ribonucleotide [mitochondria] Closed in the default model.

1944. MAR04684
   phenylacetaldehyde [cytosol] + H+ [inner mitochondria] -> H+ [mitochondria] + phenylacetaldehyde [mitochondria] Closed in the default model.

1945. MAR04720
   pantetheine [cytosol] <-> pantetheine [mitochondria]

1946. MAR04729
   N-pantothenoylcysteine [cytosol] -> N-pantothenoylcysteine [mitochondria] Closed in the default model.

1947. MAR04738
   2-aminoadipate 6-semialdehyde [cytosol] + L-2-aminoadipate [mitochondria] -> 2-aminoadipate 6-semialdehyde [mitochondria] + L-2-aminoadipate [cytosol] Closed in the default model.

1948. MAR04754
   protoporphyrinogen IX [cytosol] -> protoporphyrinogen IX [mitochondria]
   Genes: ABCB6 Closed in the default model.

1949. MAR04756
   protoporphyrin [cytosol] <-> protoporphyrin [mitochondria]
   Genes: ABCB6

1950. MAR04760
   heme [cytosol] <-> heme [mitochondria]
   Genes: ABCB6
   Evidence: PMID 17785948

1951. MAR04843
   GDP [cytosol] + GTP [mitochondria] -> GDP [mitochondria] + GTP [cytosol]
   Genes: ALDH3A1 or ALDH3B2 or ALDH1A3
   Evidence: PMID 11078702 Closed in the default model.

1952. MAR04850
   dUMP [mitochondria] -> dUMP [cytosol]
   Evidence: PMID 12657464, 14519855, 16194150

1953. MAR07859
   dUMP [cytosol] <-> dUMP [nucleus]

1954. MAR04870
   malonate [cytosol] + Pi [mitochondria] -> malonate [mitochondria] + Pi [cytosol]
   Genes: SLC25A10
   Evidence: PMID 14598172, 10585886, 4424886, 4441366, 5099217, 8329439 Closed in the default model.

1955. MAR04871
   malonate [cytosol] + sulfate [mitochondria] -> malonate [mitochondria] + sulfate [cytosol]
   Genes: SLC25A10
   Evidence: PMID 14598172, 10585886, 4424886, 4441366, 5099217, 8329439 Closed in the default model.

1956. MAR04872
   malonate [cytosol] + sulfite [mitochondria] -> malonate [mitochondria] + sulfite [cytosol]
   Genes: SLC25A10
   Evidence: PMID 14598172, 10585886, 4424886, 4441366, 5099217, 8329439 Closed in the default model.

1957. MAR04874
   NH3 [cytosol] -> NH3 [mitochondria]
   Evidence: PMID 3888072 Closed in the default model.

1958. MAR04888
   H2O [cytosol] <-> H2O [mitochondria]
   Genes: AQP8
   Evidence: PMID 3888072, 4684694

1959. MAR04898
   O2 [cytosol] <-> O2 [mitochondria]

1960. MAR04905
   ATP [cytosol] + Pi [mitochondria] -> ATP [mitochondria] + Pi [cytosol]
   Evidence: PMID 8132483

1961. MAR04914
   CoA [cytosol] <-> CoA [mitochondria]
   Genes: SLC25A16 or SLC25A42
   Evidence: PMID 14598172, 19429682

1962. MAR04922
   CO2 [cytosol] <-> CO2 [mitochondria]
   Evidence: PMID 3888072, 911815

1963. MAR04951
   urea [cytosol] <-> urea [mitochondria]
   Genes: AQP9
   Evidence: PMID 10505683, 10747366, 11546670, 12571750, 12856182, 8514890, 9124577

1964. MAR04979
   thymine [cytosol] -> thymine [mitochondria]
   Evidence: PMID 12838422, 168203, 3728675, 8438778, 12006583, 14747464, 16595656, 17187757, 17279066, 6778226, 7479738, 7419607, 1260500

1965. MAR04998
   dGMP [mitochondria] -> dGMP [cytosol]

1966. MAR05014
   dihydrothymine [mitochondria] -> dihydrothymine [cytosol]
   Evidence: PMID 1260500

1967. Transport of 5, 6-Dihydrothymine, Sodium Symport, EC 3.1.1.4
   dihydrothymine [cytosol] + Na+ [cytosol] <-> Na+ [extracellular] + dihydrothymine [extracellular]

1968. Transport of 5, 6-Dihydrothymine, Diffusion, EC 3.1.1.4
   dihydrothymine [cytosol] -> dihydrothymine [extracellular] Closed in the default model.

1969. MAR05022
   NH4+ [cytosol] -> NH4+ [mitochondria]
   Genes: RHAG or RHBG or RHCG Closed in the default model.

1970. MAR05036
   guanosine [mitochondria] -> guanosine [cytosol]
   Genes: SLC29A1
   Evidence: PMID 12838422, 12006583, 14747464, 16595656, 17187757, 17279066, 7479738

1971. MAR05037
   guanosine [cytosol] <-> guanosine [extracellular]
   Genes: SLC29A1 or SLC29A2
   Evidence: PMID 12838422, 12006583, 14747464, 16595656, 17187757, 17279066, 7479738

1972. MAR05129
   guanosine [extracellular] + Na+ [extracellular] -> guanosine [cytosol] + Na+ [cytosol]
   Genes: SLC28A2 or SLC28A3
   Evidence: PMID 12856181, 10772724 Closed in the default model.

1973. MAR07729
   guanosine [cytosol] <-> guanosine [lysosome]
   Genes: SLC29A3

1974. MAR06360
   guanosine [extracellular] + 2 Na+ [extracellular] -> guanosine [cytosol] + 2 Na+ [cytosol]
   Genes: SLC28A3
   Evidence: PMID 12856181 Closed in the default model.

1975. Guanosine Transport in via Proton Symport Reversible
   guanosine [extracellular] + H+ [extracellular] -> guanosine [cytosol] + H+ [cytosol]
   Genes: SLC28A3 Closed in the default model.

1976. MAR05043
   Pi [cytosol] + H+ [inner mitochondria] -> H+ [mitochondria] + Pi [mitochondria]
   Genes: SLC25A3
   Evidence: PMID 14598172, 18406340, 2670944, 8132483

1977. MAR05222
   mitoApo-[ACP] [cytosol] -> mitoApo-[ACP] [mitochondria] Closed in the default model.

1978. MAR05225
   STAR [mitochondria] -> STAR [cytosol] Closed in the default model.

1979. MAR05224
   STAR [cytosol] -> STAR [lysosome] Closed in the default model.

1980. MAR05304
   dTMP [cytosol] -> dTMP [mitochondria]
   Evidence: PMID 17124168 Closed in the default model.

1981. MAR05361
   propanoyl-CoA [cytosol] -> propanoyl-CoA [mitochondria] Closed in the default model.

1982. MAR06328
   ADP [cytosol] + ATP [mitochondria] <-> ADP [mitochondria] + ATP [cytosol]
   Genes: SLC25A5 or SLC25A4 or SLC25A6
   Evidence: PMID 1459, 18406340, 8132483, 14598172

1983. MAR06338
   ATP [mitochondria] + dATP [cytosol] -> ATP [cytosol] + dATP [mitochondria]
   Genes: SLC25A19
   Evidence: PMID 14598172

1984. MAR06339
   ATP [mitochondria] + dGTP [cytosol] -> ATP [cytosol] + dGTP [mitochondria]
   Genes: SLC25A19
   Evidence: PMID 14598172

1985. MAR06340
   ATP [mitochondria] + dUTP [cytosol] -> ATP [cytosol] + dUTP [mitochondria]
   Genes: SLC25A19
   Evidence: PMID 14598172

1986. MAR06341
   ADP [mitochondria] + dATP [cytosol] -> ADP [cytosol] + dATP [mitochondria]
   Genes: SLC25A19
   Evidence: PMID 14598172

1987. MAR06342
   ADP [mitochondria] + dGTP [cytosol] -> ADP [cytosol] + dGTP [mitochondria]
   Genes: SLC25A19
   Evidence: PMID 14598172

1988. MAR06343
   ADP [mitochondria] + dUTP [cytosol] -> ADP [cytosol] + dUTP [mitochondria]
   Genes: SLC25A19
   Evidence: PMID 14598172

1989. MAR06438
   3-carboxy-alpha-chromanol [cytosol] <-> 3-carboxy-alpha-chromanol [mitochondria]

1990. MAR06454
   gamma-carboxyethyl-hydroxychroman [mitochondria] -> gamma-carboxyethyl-hydroxychroman [cytosol]

1991. MAR06469
   13-carboxy-gamma-tocopherol [cytosol] -> 13-carboxy-gamma-tocopherol [mitochondria]

1992. MAR06513
   FAD [mitochondria] + FADH2 [cytosol] -> FAD [cytosol] + FADH2 [mitochondria] Closed in the default model.

1993. MAR06517
   hydrogen-cyanide [cytosol] -> hydrogen-cyanide [mitochondria] Closed in the default model.

1994. MAR06890
   4-hydroxybenzoate [cytosol] <-> 4-hydroxybenzoate [mitochondria]

1995. MAR06902
   all-trans-decaprenyl-diphosphate [cytosol] <-> all-trans-decaprenyl-diphosphate [mitochondria]

1996. MAR07638
   H+ [cytosol] -> H+ [mitochondria]
   Genes: SLC25A14 or UCP1 or SLC25A27 or UCP3 or UCP2 Closed in the default model.

1997. MAR07708
   glyoxalate [cytosol] <-> glyoxalate [mitochondria]

1998. MAR07757
   succinyl-CoA [cytosol] + H+ [inner mitochondria] -> H+ [mitochondria] + succinyl-CoA [mitochondria]
   Genes: DBI

1999. MAR07769
   SAH [cytosol] + SAM [mitochondria] <-> SAH [mitochondria] + SAM [cytosol]
   Genes: SLC25A26
   Evidence: PMID 14674884

2000. MAR07833
   ATP [mitochondria] + dTTP [cytosol] -> ATP [cytosol] + dTTP [mitochondria]
   Genes: SLC25A19

2001. MAR07834
   ADP [mitochondria] + dTTP [cytosol] -> ADP [cytosol] + dTTP [mitochondria]
   Genes: SLC25A19

2002. MAR07845
   ADP [mitochondria] + dCTP [cytosol] -> ADP [cytosol] + dCTP [mitochondria]
   Genes: SLC25A19

2003. MAR07846
   ATP [mitochondria] + dCTP [cytosol] -> ATP [cytosol] + dCTP [mitochondria]
   Genes: SLC25A19

2004. MAR07914
   10-formyl-THF-glu(5) [mitochondria] -> 10-formyl-THF-glu(5) [cytosol] Closed in the default model.

2005. MAR07915
   10-formyl-THF-glu(5) [cytosol] -> 10-formyl-THF-glu(5) [lysosome] Closed in the default model.

2006. MAR07917
   10-formyl-THF-glu(6) [mitochondria] -> 10-formyl-THF-glu(6) [cytosol] Closed in the default model.

2007. MAR07918
   10-formyl-THF-glu(6) [cytosol] -> 10-formyl-THF-glu(6) [lysosome] Closed in the default model.

2008. MAR07923
   10-formyl-THF-glu(7) [mitochondria] -> 10-formyl-THF-glu(7) [cytosol]

2009. MAR07924
   10-formyl-THF-glu(7) [cytosol] -> 10-formyl-THF-glu(7) [lysosome]

2010. MAR07995
   vitamin D2 [cytosol] <-> vitamin D2 [mitochondria]

2011. MAR07998
   25-hydroxyvitamin D2 [cytosol] <-> 25-hydroxyvitamin D2 [mitochondria]

2012. MAR08000
   (24R)-24,25-dihydroxycalciol [mitochondria] -> (24R)-24,25-dihydroxycalciol [cytosol] Closed in the default model.

2013. MAR08007
   (24R)-24,25-dihydroxycalciol [cytosol] -> (24R)-24,25-dihydroxycalciol [extracellular] Closed in the default model.

2014. MAR08001
   24R,25-dihyoxyvitamin D2 [mitochondria] -> 24R,25-dihyoxyvitamin D2 [cytosol]

2015. MAR08002
   24R,25-dihyoxyvitamin D2 [cytosol] -> 24R,25-dihyoxyvitamin D2 [extracellular]

2016. MAR08009
   calcidiol [cytosol] <-> calcidiol [mitochondria]

2017. MAR08089
   L-3-amino-isobutanoate [mitochondria] -> L-3-amino-isobutanoate [cytosol]
   Genes: ABAT

2018. MAR08090
   L-3-amino-isobutanoate [cytosol] -> L-3-amino-isobutanoate [extracellular] Closed in the default model.

2019. 3-Amino-Isobutyrate Transport, Sodium Symport
   L-3-amino-isobutanoate [extracellular] + 2 Na+ [extracellular] <-> L-3-amino-isobutanoate [cytosol] + 2 Na+ [cytosol]
   Evidence: PMID 21501141, 15058382, 18195088

2020. 3-Amino-Isobutyrate Transport, Proton Symport
   H+ [extracellular] + L-3-amino-isobutanoate [extracellular] -> H+ [cytosol] + L-3-amino-isobutanoate [cytosol]
   Evidence: PMID 21501141, 15058382, 18195088 Closed in the default model.

2021. MAR08120
   pentaglutamyl-folate(THF) [mitochondria] -> pentaglutamyl-folate(THF) [cytosol] Closed in the default model.

2022. MAR08119
   pentaglutamyl-folate(THF) [cytosol] -> pentaglutamyl-folate(THF) [lysosome] Closed in the default model.

2023. MAR08122
   hexaglutamyl-folate(DHF) [mitochondria] -> hexaglutamyl-folate(DHF) [cytosol] Closed in the default model.

2024. MAR08121
   hexaglutamyl-folate(DHF) [cytosol] -> hexaglutamyl-folate(DHF) [lysosome] Closed in the default model.

2025. MAR08124
   hexaglutamyl-folate(THF) [mitochondria] -> hexaglutamyl-folate(THF) [cytosol] Closed in the default model.

2026. MAR08123
   hexaglutamyl-folate(THF) [cytosol] -> hexaglutamyl-folate(THF) [lysosome] Closed in the default model.

2027. MAR08126
   heptaglutamyl-folate(DHF) [mitochondria] -> heptaglutamyl-folate(DHF) [cytosol]

2028. MAR08125
   heptaglutamyl-folate(DHF) [cytosol] -> heptaglutamyl-folate(DHF) [lysosome]

2029. MAR08128
   heptaglutamyl-folate(THF) [mitochondria] -> heptaglutamyl-folate(THF) [cytosol]

2030. MAR08127
   heptaglutamyl-folate(THF) [cytosol] -> heptaglutamyl-folate(THF) [lysosome]

2031. MAR08356
   acetaldehyde [cytosol] -> acetaldehyde [mitochondria] Closed in the default model.

2032. MAR08411
   O2- [cytosol] <-> O2- [mitochondria]

2033. MAR08505
   lactaldehyde [cytosol] -> lactaldehyde [mitochondria] Closed in the default model.

2034. MAR08510
   (R)-S-lactoylglutathione [cytosol] <-> (R)-S-lactoylglutathione [mitochondria]

2035. MAR08562
   indole-3-acetaldehyde [cytosol] -> indole-3-acetaldehyde [mitochondria] Closed in the default model.

2036. MAR08614
   cob(II)alamin [cytosol] -> cob(II)alamin [mitochondria]
   Genes: MMAA

2037. MAR08627
   N-acetyl-L-aspartate [mitochondria] -> N-acetyl-L-aspartate [cytosol] Closed in the default model.

2038. Transport of N-Acetyl-L-Aspartate
   3 Na+ [cytosol] + N-acetyl-L-aspartate [cytosol] -> 3 Na+ [extracellular] + N-acetyl-L-aspartate [extracellular]
   Evidence: PMID 15836629 Closed in the default model.

2039. MAR08680
   corticosterone [cytosol] -> corticosterone [mitochondria] Closed in the default model.

2040. MAR08776
   hydroxypyruvate [cytosol] -> hydroxypyruvate [mitochondria] Closed in the default model.

2041. MAR08848
   thiocyanate [mitochondria] -> thiocyanate [cytosol] Closed in the default model.

2042. MAR06514
   thiocyanate [cytosol] <-> thiocyanate [extracellular]

2043. MAR09174
   itaconate [cytosol] -> itaconate [mitochondria] Closed in the default model.

2044. MAR09194
   agmatine [cytosol] -> agmatine [mitochondria] Closed in the default model.

2045. MAR09675
   glycolate [mitochondria] <-> glycolate [cytosol]

2046. MAR07705
   glycolate [cytosol] -> glycolate [peroxisome] Closed in the default model.

2047. Diffusion of Glycolate
   glycolate [cytosol] <-> glycolate [extracellular]

2048. MAR09676
   indoleacetate [mitochondria] -> indoleacetate [cytosol] Closed in the default model.

2049. Transport of Indole-3-Acetate
   indoleacetate [cytosol] <-> indoleacetate [extracellular]

2050. MAR09677
   L-1-pyrroline-3-hydroxy-5-carboxylate [mitochondria] -> L-1-pyrroline-3-hydroxy-5-carboxylate [cytosol] Closed in the default model.

2051. MAR01135
   20-COOH-LTB4 [cytosol] <-> 20-COOH-LTB4 [peroxisome]

2052. MAR01144
   5-oxo-6-trans-LTB4 [cytosol] <-> 5-oxo-6-trans-LTB4 [peroxisome]

2053. MAR01172
   3-oxo-10(R)-hydroxy-octadeca-(6E,8E,12Z)-trienoate [cytosol] <-> 3-oxo-10(R)-hydroxy-octadeca-(6E,8E,12Z)-trienoate [peroxisome]

2054. MAR01188
   5-oxo-(6E)-12-epi-LTB4 [cytosol] <-> 5-oxo-(6E)-12-epi-LTB4 [peroxisome]

2055. MAR01214
   3-oxo-10(S)-hydroxy-octadeca-(6E,8E,12Z)-trienoate [cytosol] <-> 3-oxo-10(S)-hydroxy-octadeca-(6E,8E,12Z)-trienoate [peroxisome]

2056. MAR01242
   20-COOH-10,11-dihydro-LTB4 [cytosol] <-> 20-COOH-10,11-dihydro-LTB4 [peroxisome]

2057. MAR01268
   10,11-dihydro-LTB4-CoA [cytosol] -> 10,11-dihydro-LTB4-CoA [peroxisome]

2058. MAR01283
   10,11-dihydro-12-epi-LTB4 [cytosol] <-> 10,11-dihydro-12-epi-LTB4 [peroxisome]

2059. MAR01443
   (R)-mevalonate [cytosol] <-> (R)-mevalonate [peroxisome]
   Genes: SLC16A1
   Evidence: PMID 17180682

2060. MAR02067
   estrone-2,3-quinone [cytosol] -> estrone-2,3-quinone [peroxisome] Closed in the default model.